AGORA2 Staphylococcus aureus M0892: Beta-alanine metabolism
Organism: Staphylococcus aureus M0892
4 reactions and 3 genes.

reaction | equation | compartment | EC | gene rule | PMID
ABUTD: Aminobutyraldehyde Dehydrogenase | 4-Aminobutanal + H2O + NAD+ -> 4-Aminobutanoate + 2 H+ + NADH | cytosol | 1.2.1.-, 1.2.1.19, 1.2.1.3 | B468_RS13615 or B468_RS14505 | -
ABUTR: 4-Aminobutyraldehyde:nad[c]+ oxidoreductase | 4-Aminobutanal + H2O + NADP+ <-> 4-Aminobutanoate + 2 H+ + NADPH | cytosol | 1.2.1.3 | B468_RS13615 or B468_RS14505 | -
ASP1DC: Aspartate 1-Decarboxylase | L-aspartate + H+ -> beta-alanine + CO2 | cytosol | 4.1.1.11, 4.1.1.15 | 1213732.3.2543.peg | -
BAMPPALDOX: Beta-Aminopropion Aldehyde:NAD+ Oxidoreductase | beta-Aminopropion aldehyde + H2O + NAD+ -> beta-alanine + 2 H+ + NADH | cytosol | - | B468_RS13615 or B468_RS14505 | -

Genes: B468_RS13615, B468_RS14505, 1213732.3.2543.peg